# Fatty acid degradation - Klebsiella pneumoniae subsp. pneumoniae KPNIH29
KEGG pathway kpv00071
Organism: Klebsiella pneumoniae subsp. pneumoniae KPNIH29 (Prokaryotes > Bacteria > Enterobacteria > Klebsiella)
Genes are placed on KEGG's reference pathway by orthology. The organism may not use every step.
Only part of this genome's gene assignments is listed here.
Class: Metabolism > Lipid metabolism

beta-Oxidation (module M00087, complete in this genome):
1) Palmitoyl-CoA => trans-Hexadec-2-enoyl-CoA. Palmitoyl-CoA + FAD <=> trans-Hexadec-2-enoyl-CoA + FADH2 (R01279, EC 1.3.99.-). Catalysed by acyl-CoA dehydrogenase: fadE (KPNIH29_05045).
2) trans-Hexadec-2-enoyl-CoA <=> (S)-3-Hydroxyhexadecanoyl-CoA. (S)-3-Hydroxyhexadecanoyl-CoA <=> trans-Hexadec-2-enoyl-CoA + H2O (R04738, EC 4.2.1.17). Catalysed by enoyl-CoA hydratase: KPNIH29_11800; 3-hydroxyacyl-CoA dehydrogenase / enoyl-CoA hydratase / 3-hydroxybutyryl-CoA epimerase: fadJ (KPNIH29_18930); 3-hydroxyacyl-CoA dehydrogenase / enoyl-CoA hydratase / 3-hydroxybutyryl-CoA epimerase / enoyl-CoA isomerase: fadB (KPNIH29_00975).
3) (S)-3-Hydroxyhexadecanoyl-CoA <=> 3-Oxopalmitoyl-CoA. (S)-3-Hydroxyhexadecanoyl-CoA + NAD+ <=> 3-Oxopalmitoyl-CoA + NADH + H+ (R04737, EC 1.1.1.35). Catalysed by 3-hydroxyacyl-CoA dehydrogenase / enoyl-CoA hydratase / 3-hydroxybutyryl-CoA epimerase: fadJ; 3-hydroxyacyl-CoA dehydrogenase / enoyl-CoA hydratase / 3-hydroxybutyryl-CoA epimerase / enoyl-CoA isomerase: fadB.
4) 3-Oxopalmitoyl-CoA <=> Tetradecanoyl-CoA + Acetyl-CoA. Tetradecanoyl-CoA + Acetyl-CoA <=> CoA + 3-Oxopalmitoyl-CoA (R03991, EC 2.3.1.16). Catalysed by acetyl-CoA acyltransferase: fadA (KPNIH29_00970), fadI (KPNIH29_18935).
5) Tetradecanoyl-CoA => trans-Tetradec-2-enoyl-CoA. Tetradecanoyl-CoA + FAD <=> trans-Tetradec-2-enoyl-CoA + FADH2 (R03990, EC 1.3.99.-). Catalysed by acyl-CoA dehydrogenase: fadE.
6) trans-Tetradec-2-enoyl-CoA <=> (S)-3-Hydroxytetradecanoyl-CoA. (S)-3-Hydroxytetradecanoyl-CoA <=> trans-Tetradec-2-enoyl-CoA + H2O (R04740, EC 4.2.1.17). Catalysed by enoyl-CoA hydratase: KPNIH29_11800; 3-hydroxyacyl-CoA dehydrogenase / enoyl-CoA hydratase / 3-hydroxybutyryl-CoA epimerase: fadJ; 3-hydroxyacyl-CoA dehydrogenase / enoyl-CoA hydratase / 3-hydroxybutyryl-CoA epimerase / enoyl-CoA isomerase: fadB.
7) (S)-3-Hydroxytetradecanoyl-CoA <=> 3-Oxotetradecanoyl-CoA. (S)-3-Hydroxytetradecanoyl-CoA + NAD+ <=> 3-Oxotetradecanoyl-CoA + NADH (R04739, EC 1.1.1.35). Catalysed by 3-hydroxyacyl-CoA dehydrogenase / enoyl-CoA hydratase / 3-hydroxybutyryl-CoA epimerase: fadJ; 3-hydroxyacyl-CoA dehydrogenase / enoyl-CoA hydratase / 3-hydroxybutyryl-CoA epimerase / enoyl-CoA isomerase: fadB.
8) 3-Oxotetradecanoyl-CoA <=> Lauroyl-CoA + Acetyl-CoA. Lauroyl-CoA + Acetyl-CoA <=> CoA + 3-Oxotetradecanoyl-CoA (R03858, EC 2.3.1.16). Catalysed by acetyl-CoA acyltransferase: fadA, fadI.
9) Lauroyl-CoA => 2-trans-Dodecenoyl-CoA. Lauroyl-CoA + FAD <=> 2-trans-Dodecenoyl-CoA + FADH2 (R03857, EC 1.3.99.-). Catalysed by acyl-CoA dehydrogenase: fadE.
10) 2-trans-Dodecenoyl-CoA <=> (S)-3-Hydroxydodecanoyl-CoA. (S)-3-Hydroxydodecanoyl-CoA <=> 2-trans-Dodecenoyl-CoA + H2O (R04170, EC 4.2.1.17). Catalysed by enoyl-CoA hydratase: KPNIH29_11800; 3-hydroxyacyl-CoA dehydrogenase / enoyl-CoA hydratase / 3-hydroxybutyryl-CoA epimerase: fadJ; 3-hydroxyacyl-CoA dehydrogenase / enoyl-CoA hydratase / 3-hydroxybutyryl-CoA epimerase / enoyl-CoA isomerase: fadB.
11) (S)-3-Hydroxydodecanoyl-CoA <=> 3-Oxododecanoyl-CoA. (S)-3-Hydroxydodecanoyl-CoA + NAD+ <=> 3-Oxododecanoyl-CoA + NADH + H+ (R04741, EC 1.1.1.35). Catalysed by 3-hydroxyacyl-CoA dehydrogenase / enoyl-CoA hydratase / 3-hydroxybutyryl-CoA epimerase: fadJ; 3-hydroxyacyl-CoA dehydrogenase / enoyl-CoA hydratase / 3-hydroxybutyryl-CoA epimerase / enoyl-CoA isomerase: fadB.
12) 3-Oxododecanoyl-CoA <=> Decanoyl-CoA + Acetyl-CoA. Decanoyl-CoA + Acetyl-CoA <=> CoA + 3-Oxododecanoyl-CoA (R04742, EC 2.3.1.16). Catalysed by acetyl-CoA acyltransferase: fadA, fadI.
13) Decanoyl-CoA => trans-Dec-2-enoyl-CoA. Decanoyl-CoA + FAD <=> trans-Dec-2-enoyl-CoA + FADH2 (R04754, EC 1.3.99.-). Catalysed by acyl-CoA dehydrogenase: fadE.
14) trans-Dec-2-enoyl-CoA <=> (S)-Hydroxydecanoyl-CoA. (S)-Hydroxydecanoyl-CoA <=> trans-Dec-2-enoyl-CoA + H2O (R04744, EC 4.2.1.17). Catalysed by enoyl-CoA hydratase: KPNIH29_11800; 3-hydroxyacyl-CoA dehydrogenase / enoyl-CoA hydratase / 3-hydroxybutyryl-CoA epimerase: fadJ; 3-hydroxyacyl-CoA dehydrogenase / enoyl-CoA hydratase / 3-hydroxybutyryl-CoA epimerase / enoyl-CoA isomerase: fadB.
15) (S)-Hydroxydecanoyl-CoA <=> 3-Oxodecanoyl-CoA. Reaction R04743.
16) 3-Oxodecanoyl-CoA <=> Octanoyl-CoA + Acetyl-CoA. Octanoyl-CoA + Acetyl-CoA <=> CoA + 3-Oxodecanoyl-CoA (R03778, EC 2.3.1.16). Catalysed by acetyl-CoA acyltransferase: fadA, fadI.
17) Octanoyl-CoA => trans-Oct-2-enoyl-CoA. Octanoyl-CoA + FAD <=> trans-Oct-2-enoyl-CoA + FADH2 (R03777, EC 1.3.99.-). Catalysed by acyl-CoA dehydrogenase: fadE.
18) trans-Oct-2-enoyl-CoA <=> (S)-3-Hydroxyoctanoyl-CoA. (S)-3-Hydroxyoctanoyl-CoA <=> trans-Oct-2-enoyl-CoA + H2O (R04746, EC 4.2.1.17). Catalysed by enoyl-CoA hydratase: KPNIH29_11800; 3-hydroxyacyl-CoA dehydrogenase / enoyl-CoA hydratase / 3-hydroxybutyryl-CoA epimerase: fadJ; 3-hydroxyacyl-CoA dehydrogenase / enoyl-CoA hydratase / 3-hydroxybutyryl-CoA epimerase / enoyl-CoA isomerase: fadB.
19) (S)-3-Hydroxyoctanoyl-CoA <=> 3-Oxooctanoyl-CoA. (S)-3-Hydroxyoctanoyl-CoA + NAD+ <=> 3-Oxooctanoyl-CoA + NADH + H+ (R04745, EC 1.1.1.35). Catalysed by 3-hydroxyacyl-CoA dehydrogenase / enoyl-CoA hydratase / 3-hydroxybutyryl-CoA epimerase: fadJ; 3-hydroxyacyl-CoA dehydrogenase / enoyl-CoA hydratase / 3-hydroxybutyryl-CoA epimerase / enoyl-CoA isomerase: fadB.
20) 3-Oxooctanoyl-CoA <=> Hexanoyl-CoA + Acetyl-CoA. Hexanoyl-CoA + Acetyl-CoA <=> CoA + 3-Oxooctanoyl-CoA (R04747, EC 2.3.1.16). Catalysed by acetyl-CoA acyltransferase: fadA, fadI.
21) Hexanoyl-CoA => trans-Hex-2-enoyl-CoA. Hexanoyl-CoA + FAD <=> trans-Hex-2-enoyl-CoA + FADH2 (R04751, EC 1.3.99.-). Catalysed by acyl-CoA dehydrogenase: fadE.
22) trans-Hex-2-enoyl-CoA <=> (S)-Hydroxyhexanoyl-CoA. (S)-Hydroxyhexanoyl-CoA <=> trans-Hex-2-enoyl-CoA + H2O (R04749, EC 4.2.1.17). Catalysed by enoyl-CoA hydratase: KPNIH29_11800; 3-hydroxyacyl-CoA dehydrogenase / enoyl-CoA hydratase / 3-hydroxybutyryl-CoA epimerase: fadJ; 3-hydroxyacyl-CoA dehydrogenase / enoyl-CoA hydratase / 3-hydroxybutyryl-CoA epimerase / enoyl-CoA isomerase: fadB.
23) (S)-Hydroxyhexanoyl-CoA <=> 3-Oxohexanoyl-CoA. (S)-Hydroxyhexanoyl-CoA + NAD+ <=> 3-Oxohexanoyl-CoA + NADH + H+ (R04748, EC 1.1.1.35). Catalysed by 3-hydroxyacyl-CoA dehydrogenase / enoyl-CoA hydratase / 3-hydroxybutyryl-CoA epimerase: fadJ; 3-hydroxyacyl-CoA dehydrogenase / enoyl-CoA hydratase / 3-hydroxybutyryl-CoA epimerase / enoyl-CoA isomerase: fadB.
24) 3-Oxohexanoyl-CoA <=> Butanoyl-CoA + Acetyl-CoA. Acetyl-CoA + Butanoyl-CoA <=> CoA + 3-Oxohexanoyl-CoA (R01177, EC 2.3.1.16, 2.3.1.9). Catalysed by acetyl-CoA C-acetyltransferase: KPNIH29_13250, KPNIH29_15190, KPNIH29_21785; acetyl-CoA acyltransferase: fadA, fadI.
25) Butanoyl-CoA => Crotonoyl-CoA. Butanoyl-CoA + FAD <=> FADH2 + Crotonoyl-CoA (R01175, EC 1.3.99.-). Catalysed by acyl-CoA dehydrogenase: fadE.
26) Crotonoyl-CoA <=> (S)-3-Hydroxybutanoyl-CoA. (S)-3-Hydroxybutanoyl-CoA <=> Crotonoyl-CoA + H2O (R03026, EC 4.2.1.17). Catalysed by enoyl-CoA hydratase: KPNIH29_11800; 3-hydroxyacyl-CoA dehydrogenase / enoyl-CoA hydratase / 3-hydroxybutyryl-CoA epimerase: fadJ; 3-hydroxyacyl-CoA dehydrogenase / enoyl-CoA hydratase / 3-hydroxybutyryl-CoA epimerase / enoyl-CoA isomerase: fadB.
27) (S)-3-Hydroxybutanoyl-CoA <=> Acetoacetyl-CoA. (S)-3-Hydroxybutanoyl-CoA + NAD+ <=> Acetoacetyl-CoA + NADH + H+ (R01975, EC 1.1.1.35). Catalysed by 3-hydroxyacyl-CoA dehydrogenase / enoyl-CoA hydratase / 3-hydroxybutyryl-CoA epimerase: fadJ; 3-hydroxyacyl-CoA dehydrogenase / enoyl-CoA hydratase / 3-hydroxybutyryl-CoA epimerase / enoyl-CoA isomerase: fadB.
28) Acetoacetyl-CoA <=> Acetyl-CoA. 2 Acetyl-CoA <=> CoA + Acetoacetyl-CoA (R00238, EC 2.3.1.16, 2.3.1.9). Catalysed by acetyl-CoA C-acetyltransferase: KPNIH29_13250, KPNIH29_15190, KPNIH29_21785; acetyl-CoA acyltransferase: fadA, fadI.

Further reactions:
Hexadecanoic acid <=> Palmitoyl-CoA. ATP + Hexadecanoic acid + CoA <=> AMP + Palmitoyl-CoA + Diphosphate (R01280, EC 6.2.1.3). Catalysed by long-chain-fatty-acid---CoA ligase: KPNIH29_16590.
(S)-3-Hydroxybutanoyl-CoA <=> (R)-3-Hydroxybutanoyl-CoA (R03276, EC 5.1.2.3). Catalysed by 3-hydroxyacyl-CoA dehydrogenase / enoyl-CoA hydratase / 3-hydroxybutyryl-CoA epimerase: fadJ; 3-hydroxyacyl-CoA dehydrogenase / enoyl-CoA hydratase / 3-hydroxybutyryl-CoA epimerase / enoyl-CoA isomerase: fadB.
Acyl-carrier protein + Long-chain fatty acid <=> Long-chain acyl-[acyl-carrier protein]. ATP + Long-chain fatty acid + Acyl-carrier protein <=> AMP + Diphosphate + Long-chain acyl-[acyl-carrier protein] (R01406, EC 6.2.1.20). Catalysed by acyl-[acyl-carrier-protein]-phospholipid O-acyltransferase / long-chain-fatty-acid--[acyl-carrier-protein] ligase: KPNIH29_21655.
cis,cis-3,6-Dodecadienoyl-CoA <=> trans,cis-Lauro-2,6-dienoyl-CoA (R04756, EC 5.3.3.8). Catalysed by 3-hydroxyacyl-CoA dehydrogenase / enoyl-CoA hydratase / 3-hydroxybutyryl-CoA epimerase / enoyl-CoA isomerase: fadB.
Primary alcohol <=> Aldehyde. Primary alcohol + NAD+ <=> Aldehyde + NADH + H+ (R00623, EC 1.1.1.1). Catalysed by alcohol dehydrogenase: KPNIH29_00275; S-(hydroxymethyl)glutathione dehydrogenase / alcohol dehydrogenase: KPNIH29_14680; acetaldehyde dehydrogenase / alcohol dehydrogenase: KPNIH29_15955; alcohol dehydrogenase, propanol-preferring: adhP (KPNIH29_14160).
Oxidized rubredoxin => Reduced rubredoxin. 2 Reduced rubredoxin + NAD+ + H+ <=> 2 Oxidized rubredoxin + NADH (R02000, EC 1.18.1.3). Catalysed by 3-phenylpropionate/trans-cinnamate dioxygenase ferredoxin reductase component: KPNIH29_19740, KPNIH29_22320.

Modules complete in this genome:
beta-Oxidation, acyl-CoA synthesis (M00086)
beta-Oxidation (M00087)
